Cardiolipin Biosynthesis CL(18:2(9Z,11Z)/18:2(9Z,11Z)/18:2(9Z,11Z)/20:4(5Z,8Z,11Z,14Z)) (SMP0656328)

Organism: Rattus norvegicus
Category: Metabolite Pathway / Metabolic

Description
Cardiolipin (CL) is an important component of the inner mitochondrial membrane where it constitutes about 20% of the total lipid composition. It is essential for the optimal function of numerous enzymes that are involved in mitochondrial energy metabolism (Wikipedia). Cardiolipin biosynthesis occurs mainly in the mitochondria, but there also exists an alternative synthesis route for CDP-diacylglycerol that takes place in the endoplasmic reticulum. This second route may supplement this pathway. All membrane-localized enzymes are coloured dark green in the image. First, dihydroxyacetone phosphate (or glycerone phosphate) from glycolysis is used by the cytosolic enzyme glycerol-3-phosphate dehydrogenase [NAD(+)] to synthesize sn-glycerol 3-phosphate. Second, the mitochondrial outer membrane enzyme glycerol-3-phosphate acyltransferase esterifies an acyl-group to the sn-1 position of sn-glycerol 3-phosphate to form 1-acyl-sn-glycerol 3-phosphate (lysophosphatidic acid or LPA). Third, the enzyme 1-acyl-sn-glycerol-3-phosphate acyltransferase converts LPA into phosphatidic acid (PA or 1,2-diacyl-sn-glycerol 3-phosphate) by esterifying an acyl-group to the sn-2 position of the glycerol backbone. PA is then transferred to the inner mitochondrial membrane to continue cardiolipin synthesis. Fourth, magnesium-dependent phosphatidate cytidylyltransferase catalyzes the conversion of PA into CDP-diacylglycerol. Fifth, CDP-diacylglycerol--glycerol-3-phosphate 3-phosphatidyltransferase synthesizes phosphatidylglycerophosphate (PGP). Sixth, phosphatidylglycerophosphatase and protein-tyrosine phosphatase dephosphorylates PGP to form phosphatidylglycerol (PG). Last, cardiolipin synthase catalyzes the synthesis of cardiolipin by transferring a phosphatidyl group from a second CDP-diacylglycerol to PG. It requires a divalent metal cation cofactor.

References
PMID 15057822, PMID 22673903, PMID 15489334, PMID 15632090